AGORA2 Escherichia coli O111 H8 str CVM9602: Fatty acid oxidation
Organism: Escherichia coli O111 H8 str CVM9602
10 reactions and 7 genes.

1. acetyl-CoA C-acyltransferase (butanoyl-CoA) (r) (ACACT2r), EC 2.3.1.16
   Acetyl-CoA + Butanoyl-CoA <=> 3-Oxohexanoyl-CoA + CoA  (cytosol)
   Genes: (BC49_RS06215 or BC49_RS18140) or (BC49_RS05950 or BC49_RS18140 or BC49_RS06215)

2. acetyl-CoA C-acyltransferase (hexanoyl-CoA) (r) (ACACT3r), EC 2.3.1.16
   Acetyl-CoA + Hexanoyl-CoA (n-C6:0CoA) <=> 3-Oxooctanoyl-CoA + CoA  (cytosol)
   Genes: BC49_RS06215 or BC49_RS18140

3. acetyl-CoA C-acyltransferase (octanoyl-CoA) (r) (ACACT4r), EC 2.3.1.16
   Acetyl-CoA + Octanoyl-CoA (n-C8:0CoA) <=> 3-Oxodecanoyl-CoA + CoA  (cytosol)
   Genes: BC49_RS06215 or BC49_RS18140

4. acetyl-CoA C-acyltransferase (decanoyl-CoA) (r) (ACACT5r), EC 2.3.1.16
   Acetyl-CoA + Decanoyl-CoA (n-C10:0CoA) <=> 3-Oxododecanoyl-CoA + CoA  (cytosol)
   Genes: BC49_RS18140 or BC49_RS06215

5. acetyl-CoA C-acyltransferase (dodecanoyl-CoA) (r) (ACACT6r), EC 2.3.1.16
   Acetyl-CoA + Dodecanoyl-CoA (n-C12:0CoA) <=> 3-Oxotetradecanoyl-CoA + CoA  (cytosol)
   Genes: BC49_RS18140 or BC49_RS06215

6. acetyl-CoA C-acyltransferase (tetradecanoyl-CoA) (r) (ACACT7r), EC 2.3.1.16
   Acetyl-CoA + Tetradecanoyl-CoA (n-C14:0CoA) <=> 3-oxopalmitoyl-CoA(4-) + CoA  (cytosol)
   Genes: BC49_RS06215 or BC49_RS18140

7. Acetyl Coenzyme A Acp Transacylase (ACOATA), EC 2.3.1.38
   acyl carrier protein + Acetyl-CoA <=> Acetyl-ACP + CoA  (cytosol)
   Genes: BC49_RS10730 and BC49_RS10710

8. Butyrobetainyl-CoA conversion to crotonobetainyl-CoA (BBTCOAOX)
   gamma-butyrobetainyl-CoA + NAD+ <=> crotonobetainyl-CoA + H+ + NADH  (cytosol)

9. crotonobetainyl-CoA: carnitine CoA transferase (CRNCBCT), EC 2.8.3.21
   L-Carnitine + crotonobetainyl-CoA <=> L-Carnitinyl-CoA + crotonobetaine  (cytosol)
   Genes: BC49_RS24320

10. Malonyl Coenzyme A-Acp Transacylase (MCOATA), EC 2.3.1.85
   acyl carrier protein + Malonyl-CoA <=> CoA + Malonyl-[acyl-carrier protein]  (cytosol)
   Genes: BC49_RS10715